AGORA2 Enterococcus faecium E1634: Nucleotide interconversion
Organism: Enterococcus faecium E1634
57 reactions and 33 genes.

1. Adenylate Kinase, EC 2.7.4.3
   AMP + ATP ⇌ 2 ADP  (cytosol)
   Genes: 1138910.3.1166_17.peg or 1138910.3.2488_17.peg

2. Adentylate Kinase (GTP), EC 2.7.4.10, 2.7.4.4
   AMP + GTP ⇌ ADP + GDP  (cytosol)
   Genes: 1138910.3.1166_17.peg or 1138910.3.2488_17.peg

3. Adenylate Cyclase, EC 4.6.1.1
   ATP → 3,5-cyclic AMP(1-) + Diphosphate  (cytosol)
   Genes: OIW_RS15905 or OIW_RS15905

4. ADPribose Diphosphatase, EC 3.6.1.13
   ADPribose + H2O → AMP + 2 H+ + alpha-D-Ribose 5-phosphate  (cytosol)
   Genes: OIW_RS14585

5. 3, 5-Bisphosphate Nucleotidase, EC 3.1.3.7, 3.1.3.97
   H2O + adenosine 3,5-bismonophosphate(4-) → AMP + phosphate  (cytosol)

6. ATPcytidine 5-Phosphotransferase, EC 2.7.1.213, 2.7.1.48
   ATP + Cytidine → ADP + CMP + H+  (cytosol)
   Genes: OIW_RS11000

7. cytidine kinase (GTP), EC 2.7.1.213, 2.7.1.48
   Cytidine + GTP → CMP + GDP + H+  (cytosol)
   Genes: OIW_RS11000

8. Cytidylate Kinase (CMP), EC 2.7.4.14, 2.7.4.25
   ATP + CMP ⇌ ADP + CDP  (cytosol)
   Genes: OIW_RS09405

9. adenylate kinase (CTP)
   AMP + CTP ⇌ ADP + CDP  (cytosol)
   Genes: 1138910.3.1166_17.peg or 1138910.3.2488_17.peg

10. Nucleoside-Diphosphate Kinase (ATP:CDP), EC 2.7.4.6
   ATP + CDP ⇌ ADP + CTP  (cytosol)
   Genes: OIW_RS14140

11. ribonucleoside-triphosphate reductase (CTP), EC 1.17.4.2
   CTP + Reduced thioredoxin → dCTP + H2O + Oxidized thioredoxin  (cytosol)
   Genes: OIW_RS16965

12. adenylate kinase (dCTP)
   AMP + dCTP ⇌ ADP + dCDP  (cytosol)
   Genes: 1138910.3.1166_17.peg or 1138910.3.2488_17.peg

13. Cytidylate Kinase (dCMP), EC 2.7.4.13, 2.7.4.14, 2.7.4.25
   ATP + dCMP ⇌ ADP + dCDP  (cytosol)
   Genes: OIW_RS09405

14. Nucleoside-Diphosphate Kinase (ATP:dCDP), EC 2.7.4.6
   ATP + dCDP ⇌ ADP + dCTP  (cytosol)
   Genes: OIW_RS14140

15. Ribonucleoside-Diphosphate Reductase (CDP), EC 1.17.4.1
   CDP + Reduced thioredoxin → dCDP + H2O + Oxidized thioredoxin  (cytosol)
   Genes: OIW_RS15725 and OIW_RS14050 and OIW_RS15720

16. Deoxyadenosine Kinase, EC 2.7.1.145, 2.7.1.74, 2.7.1.76
   ATP + 2-deoxyadenosine → ADP + dAMP(2-) + H+  (cytosol)
   Genes: (OIW_RS09865 or OIW_RS14180 or OIW_RS10750) and (OIW_RS09865 or OIW_RS14180 or OIW_RS10750)

17. ATP:AMP Phosphotransferase Ec:2.7.4.11
   ATP + dAMP(2-) ⇌ ADP + dADP  (cytosol)
   Genes: OIW_RS11470 or OIW_RS17920

18. adenylate kinase (dATP)
   AMP + dATP ⇌ ADP + dADP  (cytosol)
   Genes: 1138910.3.1166_17.peg or 1138910.3.2488_17.peg

19. guanylate kinase (GMPdATP), EC 2.7.4.8
   dATP + GMP ⇌ dADP + GDP  (cytosol)
   Genes: OIW_RS07905 or OIW_RS12515

20. Nucleoside-Diphosphate Kinase (ATP:dADP), EC 2.7.4.6
   ATP + dADP ⇌ ADP + dATP  (cytosol)
   Genes: OIW_RS14140

21. Deoxyuridine Kinase (ATP:Deoxyuridine), EC 2.7.1.145, 2.7.1.21
   ATP + Deoxyuridine → ADP + dUMP + H+  (cytosol)
   Genes: OIW_RS15315

22. Thymidylate Synthase, EC 2.1.1.45
   dUMP + 5,10-Methylenetetrahydrofolate → 7,8-Dihydrofolate + dTMP  (cytosol)
   Genes: 1138910.3.729_20.peg

23. DTMP Kinase, EC 2.7.4.12, 2.7.4.13, 2.7.4.9
   ATP + dTMP → ADP + dTDP  (cytosol)
   Genes: OIW_RS16925

24. adenylate kinase (dTTP)
   AMP + dTTP ⇌ ADP + dTDP  (cytosol)
   Genes: 1138910.3.1166_17.peg or 1138910.3.2488_17.peg

25. Nucleoside-Diphosphate Kinase (ATP:dTDP), EC 2.7.4.6
   ATP + dTDP ⇌ ADP + dTTP  (cytosol)
   Genes: OIW_RS14140

26. Deoxyuridine Phosphorylase, EC 2.4.2.1, 2.4.2.2, 2.4.2.3, 2.4.2.4
   Deoxyuridine + phosphate ⇌ 2-Deoxy-D-ribose 1-phosphate + uracil  (cytosol)
   Genes: (OIW_RS11620 or OIW_RS11625) or OIW_RS11665

27. Nucleoside-Diphosphate Kinase (ATP:GDP), EC 2.7.4.6
   ATP + GDP ⇌ ADP + GTP  (cytosol)
   Genes: OIW_RS14140

28. Nucleoside-Diphosphate Kinase (ATP:UDP), EC 2.7.4.6
   ATP + UDP ⇌ ADP + UTP  (cytosol)
   Genes: 1138910.3.1722_16.peg

29. CTP Synthase (NH3), EC 6.3.4.2
   ATP + Ammonium + UTP → ADP + CTP + 2 H+ + phosphate  (cytosol)
   Genes: OIW_RS16815

30. UTPcytidine 5-phosphotransferase, EC 2.7.1.48
   Cytidine + UTP → CMP + H+ + UDP  (cytosol)
   Genes: OIW_RS11000

31. ribonucleoside-triphosphate reductase (UTP), EC 1.17.4.2
   Reduced thioredoxin + UTP → dUTP + H2O + Oxidized thioredoxin  (cytosol)
   Genes: OIW_RS16965

32. adenylate kinase (dUTP)
   AMP + dUTP ⇌ ADP + dUDP  (cytosol)
   Genes: 1138910.3.1166_17.peg or 1138910.3.2488_17.peg

33. Nucleoside-Diphosphate Kinase (ATP:dUDP), EC 2.7.4.6
   ATP + dUDP ⇌ ADP + dUTP  (cytosol)
   Genes: OIW_RS14140

34. Uridine triphosphate:AMP phosphotransferase, EC 2.7.4.10
   AMP + UTP ⇌ ADP + UDP  (cytosol)
   Genes: 1138910.3.1166_17.peg or 1138910.3.2488_17.peg

35. Purine-Nucleoside Phosphorylase (Adenosine), EC 2.4.2.1
   Adenosine + phosphate ⇌ Adenine + alpha-D-Ribose 1-phosphate  (cytosol)
   Genes: OIW_RS11625 or OIW_RS11620

36. adenine deaminase, EC 3.5.4.2
   Adenine + H2O + H+ → Hypoxanthine + Ammonium  (cytosol)
   Genes: OIW_RS16095

37. Purine-Nucleoside Phosphorylase (Xanthosine), EC 2.4.2.-, 2.4.2.1
   phosphate + xanthosine ⇌ alpha-D-Ribose 1-phosphate + Xanthine  (cytosol)
   Genes: OIW_RS11625 or OIW_RS11620

38. Ribonucleoside-Diphosphate Reductase (ADP), EC 1.17.4.1
   ADP + Reduced thioredoxin → dADP + H2O + Oxidized thioredoxin  (cytosol)
   Genes: OIW_RS15725 and OIW_RS14050 and OIW_RS15720

39. Ribonucleoside-Diphosphate Reductase (GDP), EC 1.17.4.1
   GDP + Reduced thioredoxin → dGDP + H2O + Oxidized thioredoxin  (cytosol)
   Genes: OIW_RS15720 and OIW_RS14050 and OIW_RS15725

40. adenylate kinase (dGTP)
   AMP + dGTP ⇌ ADP + dGDP  (cytosol)
   Genes: 1138910.3.1166_17.peg or 1138910.3.2488_17.peg

41. Deoxyguanylate Kinase (dGMP:ATP), EC 2.7.4.12, 2.7.4.13, 2.7.4.8
   ATP + dGMP ⇌ ADP + dGDP  (cytosol)
   Genes: OIW_RS07905 or OIW_RS12515

42. Nucleoside-Diphosphate Kinase (ATP:dGDP), EC 2.7.4.6
   ATP + dGDP ⇌ ADP + dGTP  (cytosol)
   Genes: OIW_RS14140

43. Nucleoside triphosphate tripolyhydrolase, EC 3.1.5.1
   dGTP + H2O → Deoxyguanosine + triphosphate(5-)  (cytosol)
   Genes: OIW_RS13520

44. ATP:Deoxyguanosine 5-Phosphotransferase, EC 2.7.1.113
   ATP + Deoxyguanosine → ADP + dGMP + H+  (cytosol)
   Genes: (OIW_RS09865 or OIW_RS10750 or OIW_RS14180) and (OIW_RS10750 or OIW_RS14180 or OIW_RS09865)

45. adenylate kinase (Inorganic triphosphate), EC 2.7.4.3
   AMP + triphosphate(5-) ⇌ ADP + Diphosphate  (cytosol)
   Genes: OIW_RS17920 or OIW_RS11470

46. Ribonucleoside-Diphosphate Reductase (UDP), EC 1.17.4.1
   Reduced thioredoxin + UDP → dUDP + H2O + Oxidized thioredoxin  (cytosol)
   Genes: OIW_RS15725 and OIW_RS14050 and OIW_RS15720

47. ribonucleoside-triphosphate reductase (ATP), EC 1.17.4.2
   ATP + Reduced thioredoxin → dATP + H2O + Oxidized thioredoxin  (cytosol)
   Genes: OIW_RS16965

48. ribonucleoside-triphosphate reductase (GTP), EC 1.17.4.2
   GTP + Reduced thioredoxin → dGTP + H2O + Oxidized thioredoxin  (cytosol)
   Genes: OIW_RS16965

49. Thymidine Kinase (ATP:Thymidine), EC 2.7.1.145, 2.7.1.21
   ATP + Thymidine → ADP + dTMP + H+  (cytosol)
   Genes: OIW_RS15315

50. uridylate kinase (UMP), EC 2.7.4.22
   ATP + UMP → ADP + UDP  (cytosol)
   Genes: 1138910.3.160_15.peg

51. Adenylosuccinate Synthase, EC 6.3.4.4
   L-aspartate + GTP + IMP → N6-(1,2-Dicarboxyethyl)-AMP + GDP + 2 H+ + phosphate  (cytosol)
   Genes: 1138910.3.1226.peg

52. ITPcytidine 5-phosphotransferase, EC 2.7.4.14
   Cytidine + ITP(3-) → CMP + H+ + IDP(3-)  (cytosol)
   Genes: OIW_RS09405

53. Nucleoside-Diphosphate Kinase (ATP:IDP), EC 2.7.4.6
   ATP + IDP(3-) ⇌ ADP + ITP(3-)  (cytosol)
   Genes: OIW_RS14140

54. Guanylate Kinase (GMP:ATP), EC 2.7.4.8
   ATP + GMP ⇌ ADP + GDP  (cytosol)
   Genes: OIW_RS12515 or OIW_RS07905

55. GMP Reductase, EC 1.7.1.7
   GMP + 2 H+ + NADPH → IMP + NADP+ + Ammonium  (cytosol)
   Genes: 1138910.3.627.peg

56. IMP Dehydrogenase, EC 1.1.1.205
   H2O + IMP + NAD+ → H+ + NADH + Xanthosine 5-phosphate  (cytosol)
   Genes: 1138910.3.1211_19.peg

57. GMP Synthase, EC 6.3.5.2
   ATP + L-glutamine + H2O + Xanthosine 5-phosphate → AMP + L-glutamate + GMP + 2 H+ + Diphosphate  (cytosol)
   Genes: 1138910.3.1252_17.peg